AGORA2 Aerococcus viridans ATCC 11563: Tyrosine metabolism
Organism: Aerococcus viridans ATCC 11563
5 reactions and 7 genes.

- 3,4-Dihydroxymandelaldehyde + H+ + NADH ⇌ 3,4-Dihydroxyphenylethyleneglycol + NAD+ in the cytosol. 3, 4-Dihydroxyphenylethyleneglycol:NAD+ Oxidoreductase (EC 1.1.1.1), encoded by g.2789.peg.1252 or g.2789.peg.129.
- L-Arogenate + NAD+ ⇌ CO2 + NADH + L-tyrosine in the cytosol. Arogenate dehydrogenase (NAD+) (EC 1.3.1.43), encoded by 655812.3.199_24.peg.
- 2-Oxoglutarate + L-tyrosine ⇌ 3-(4-hydroxyphenyl)pyruvate + L-glutamate in the cytosol. Tyrosine Transaminase (EC 2.6.1.1, 2.6.1.5, 2.6.1.57, 2.6.1.9), encoded by 655812.3.1494_21.peg or 655812.3.41_21.peg or 655812.3.732_21.peg.
- NAD+ + Prephenate → 3-(4-hydroxyphenyl)pyruvate + CO2 + NADH in the cytosol. prephenate dehydrogenase (EC 1.3.1.12), encoded by 655812.3.199_24.peg.
- NADP+ + Prephenate → 3-(4-hydroxyphenyl)pyruvate + CO2 + NADPH in the cytosol. PrephenateNADP+ oxidoreductase(decarboxylating) (EC 1.3.1.13), encoded by g.2789.peg.523.

Genes: g.2789.peg.1252, g.2789.peg.129, 655812.3.199_24.peg, g.2789.peg.523, 655812.3.1494_21.peg, 655812.3.41_21.peg, 655812.3.732_21.peg